AGORA2 Escherichia coli KTE139: Transport, periplasmatic (part 1 of 6)
Organism: Escherichia coli KTE139
1143 reactions.

1. 1,5-Diaminopentane diffusion extracellular to periplasm (15DAPtex)
   1,5-Diaminopentane [extracellular space] <-> 1,5-Diaminopentane [periplasm]

2. Lysine/Cadaverine antiporter, periplasmatic (CADVtpp)
   1,5-Diaminopentane [cytosol] + H+ [periplasm] + L-lysine [periplasm] <-> 1,5-Diaminopentane [periplasm] + H+ [cytosol] + L-lysine [cytosol]

3. L-lysine reversible transport via proton symport, periplasmatic (LYSt2rpp)
   H+ [periplasm] + L-lysine [periplasm] <-> H+ [cytosol] + L-lysine [cytosol]

4. L-lysine transport out via proton antiport (cytoplasm to extracellular), periplasmatic (LYSt3pp)
   H+ [periplasm] + L-lysine [cytosol] -> H+ [cytosol] + L-lysine [periplasm]

5. L-lysine diffusion extracellular to periplasm (LYS_Ltex)
   L-lysine [extracellular space] <-> L-lysine [periplasm]

6. 1,5-Diaminopentane (cadaverine) export, periplasmatic (15DAPtpp)
   1,5-Diaminopentane [cytosol] -> 1,5-Diaminopentane [periplasm]

7. 1-hydroxy S-ibuprofen-glucuronide diffusion extracellular to periplasm (1HIBUPGLU_Stex)
   1-hydroxy S-ibuprofen-glucuronide [extracellular space] <-> 1-hydroxy S-ibuprofen-glucuronide [periplasm]

8. Glucuronate transport in via proton symport (in),1-hydroxy S-ibuprofen-glucuronide, periplasmatic (1HIBUPGLU_St2pp)
   1-hydroxy S-ibuprofen-glucuronide [periplasm] + H+ [periplasm] -> 1-hydroxy S-ibuprofen-glucuronide [cytosol] + H+ [cytosol]

9. beta-glucuronidase reaction product export,1-hydroxy S-ibuprofen, periplasmatic (1HIBUP_Stepp)
   1-hydroxy S-ibuprofen [cytosol] -> 1-hydroxy S-ibuprofen [periplasm]

10. 1-hydroxy S-ibuprofen diffusion extracellular to periplasm (1HIBUP_Stex)
   1-hydroxy S-ibuprofen [extracellular space] <-> 1-hydroxy S-ibuprofen [periplasm]

11. 1-OH-midazolam-glucuronide diffusion extracellular to periplasm (1HMDGLUCtex)
   1-OH-midazolam-glucuronide [extracellular space] <-> 1-OH-midazolam-glucuronide [periplasm]

12. Glucuronate transport in via proton symport 1-OH-midazolam-glucuronide, periplasmatic (1HMDGLUCt2pp)
   1-OH-midazolam-glucuronide [periplasm] + H+ [periplasm] -> 1-OH-midazolam-glucuronide [cytosol] + H+ [cytosol]

13. beta-glucuronidase reaction product export 1-OH-midazolam, periplasmatic (1OHMDZtepp)
   1-OH-midazolam [cytosol] -> 1-OH-midazolam [periplasm]

14. 1-OH-midazolam diffusion extracellular to periplasm (1OHMDZtex)
   1-OH-midazolam [extracellular space] <-> 1-OH-midazolam [periplasm]

15. 2-Dehydro-3-deoxy-D-gluconate diffusion extracellular to periplasm (2DDGLCNtex)
   2-Dehydro-3-deoxy-D-gluconate [extracellular space] <-> 2-Dehydro-3-deoxy-D-gluconate [periplasm]

16. 2-dehydro-3-deoxy-D-gluconate transport via proton symport, reversible, periplasmatic (DDGLCNt2rpp)
   2-Dehydro-3-deoxy-D-gluconate [periplasm] + H+ [periplasm] <-> 2-Dehydro-3-deoxy-D-gluconate [cytosol] + H+ [cytosol]

17. 2-Demethylmenaquinone 8 diffusion extracellular to periplasm (2DMMQ8tex)
   2-Demethylmenaquinone 8 [extracellular space] <-> 2-Demethylmenaquinone 8 [periplasm]

18. 2-Demethylmenaquinone 8 uptake via ABC transporter, periplasmatic (2DMMQ8abcpp)
   2-Demethylmenaquinone 8 [periplasm] + ATP [cytosol] + H2O [cytosol] -> 2-Demethylmenaquinone 8 [cytosol] + ADP [cytosol] + H+ [cytosol] + phosphate [cytosol]

19. 2-hydroxy-atorvastatin-acyl-glucuronide diffusion extracellular to periplasm (2HATVACIDGLUCtex)
   2-hydroxy-atorvastatin-acyl-glucuronide [extracellular space] <-> 2-hydroxy-atorvastatin-acyl-glucuronide [periplasm]

20. Glucuronate transport in via proton symport 2-hydroxy-atorvastatin-acyl-glucuronide, periplasmatic (2HATVACIDGLUCt2pp)
   2-hydroxy-atorvastatin-acyl-glucuronide [periplasm] + H+ [periplasm] -> 2-hydroxy-atorvastatin-acyl-glucuronide [cytosol] + H+ [cytosol]

21. beta-glucuronidase reaction product export 2-hydroxy-atorvastatin-acid / ortho-hydroxy-atorvastatin acid, periplasmatic (2HATVACIDtepp)
   2-hydroxy-atorvastatin-acid / ortho-hydroxy-atorvastatin acid [cytosol] -> 2-hydroxy-atorvastatin-acid / ortho-hydroxy-atorvastatin acid [periplasm]

22. 2-hydroxy-atorvastatin-acid / ortho-hydroxy-atorvastatin acid diffusion extracellular to periplasm (2HATVACIDtex)
   2-hydroxy-atorvastatin-acid / ortho-hydroxy-atorvastatin acid [extracellular space] <-> 2-hydroxy-atorvastatin-acid / ortho-hydroxy-atorvastatin acid [periplasm]

23. 2-hydroxy-atorvastatin-lactone-glucuronide diffusion extracellular to periplasm (2HATVLACGLUCtex)
   2-hydroxy-atorvastatin-lactone-glucuronide [extracellular space] <-> 2-hydroxy-atorvastatin-lactone-glucuronide [periplasm]

24. Glucuronate transport in via proton symport 2-hydroxy-atorvastatin-lactone-glucuronide, periplasmatic (2HATVLACGLUCt2pp)
   2-hydroxy-atorvastatin-lactone-glucuronide [periplasm] + H+ [periplasm] -> 2-hydroxy-atorvastatin-lactone-glucuronide [cytosol] + H+ [cytosol]

25. beta-glucuronidase reaction product export 2-hydroxy-atorvastatin-lactone / ortho-hydroxy-atorvastatin lactone, periplasmatic (2HATVLACtepp)
   2-hydroxy-atorvastatin-lactone / ortho-hydroxy-atorvastatin lactone [cytosol] -> 2-hydroxy-atorvastatin-lactone / ortho-hydroxy-atorvastatin lactone [periplasm]

26. 2-hydroxy-atorvastatin-lactone / ortho-hydroxy-atorvastatin lactone diffusion extracellular to periplasm (2HATVLACtex)
   2-hydroxy-atorvastatin-lactone / ortho-hydroxy-atorvastatin lactone [extracellular space] <-> 2-hydroxy-atorvastatin-lactone / ortho-hydroxy-atorvastatin lactone [periplasm]

27. 2-hydroxy S-ibuprofen-glucuronide diffusion extracellular to periplasm (2HIBUPGLU_Stex)
   2-hydroxy S-ibuprofen-glucuronide [extracellular space] <-> 2-hydroxy S-ibuprofen-glucuronide [periplasm]

28. Glucuronate transport in via proton symport (in),2-hydroxy S-ibuprofen-glucuronide, periplasmatic (2HIBUPGLU_St2pp)
   2-hydroxy S-ibuprofen-glucuronide [periplasm] + H+ [periplasm] -> 2-hydroxy S-ibuprofen-glucuronide [cytosol] + H+ [cytosol]

29. beta-glucuronidase reaction product export,2-hydroxy-S-ibuprofen, periplasmatic (2HIBUP_Stepp)
   2-hydroxy-S-ibuprofen [cytosol] -> 2-hydroxy-S-ibuprofen [periplasm]

30. 2-hydroxy-S-ibuprofen diffusion extracellular to periplasm (2HIBUP_Stex)
   2-hydroxy-S-ibuprofen [extracellular space] <-> 2-hydroxy-S-ibuprofen [periplasm]

31. 2-Hydroxyphenylacetate diffusion extracellular to periplasm (2HYOXPLACtex)
   2-Hydroxyphenylacetate [extracellular space] <-> 2-Hydroxyphenylacetate [periplasm]

32. 2-Hydroxyphenylacetate transport in via proton symport reversible, periplasmatic (2HYOXPLACt2rpp)
   2-Hydroxyphenylacetate [periplasm] + H+ [periplasm] <-> 2-Hydroxyphenylacetate [cytosol] + H+ [cytosol]

33. 2-Oxobutanoate diffusion extracellular to periplasm (2OBUTtex)
   2-Oxobutanoate [extracellular space] <-> 2-Oxobutanoate [periplasm]

34. 2-Oxobutanoate transport via proton symport, reversible, periplasmatic (2OBUTt2rpp)
   2-Oxobutanoate [periplasm] + H+ [periplasm] <-> 2-Oxobutanoate [cytosol] + H+ [cytosol]

35. 2-Hydroxy Carbamazepine Glucuronide diffusion extracellular to periplasm (2OH_CBZ_GLCtex)
   2-Hydroxy Carbamazepine Glucuronide [extracellular space] <-> 2-Hydroxy Carbamazepine Glucuronide [periplasm]

36. Glucuronate transport in via proton symport 2-Hydroxy Carbamazepine Glucuronide, periplasmatic (2OH_CBZ_GLCt2pp)
   2-Hydroxy Carbamazepine Glucuronide [periplasm] + H+ [periplasm] -> 2-Hydroxy Carbamazepine Glucuronide [cytosol] + H+ [cytosol]

37. beta-glucuronidase reaction product export 2-Hydroxycarbamazepine, periplasmatic (2OH_CBZtepp)
   2-Hydroxycarbamazepine [cytosol] -> 2-Hydroxycarbamazepine [periplasm]

38. 2-Hydroxycarbamazepine diffusion extracellular to periplasm (2OH_CBZtex)
   2-Hydroxycarbamazepine [extracellular space] <-> 2-Hydroxycarbamazepine [periplasm]

39. 2-Hydroxymetronidazole Glucuronide diffusion extracellular to periplasm (2OH_MTZ_GLCtex)
   2-Hydroxymetronidazole Glucuronide [extracellular space] <-> 2-Hydroxymetronidazole Glucuronide [periplasm]

40. Glucuronate transport in via proton symport 2-Hydroxymetronidazole Glucuronide, periplasmatic (2OH_MTZ_GLCt2pp)
   2-Hydroxymetronidazole Glucuronide [periplasm] + H+ [periplasm] -> 2-Hydroxymetronidazole Glucuronide [cytosol] + H+ [cytosol]

41. beta-glucuronidase reaction product export 2-Hydroxymetronidazole, periplasmatic (2OH_MTZtepp)
   2-Hydroxymetronidazole [cytosol] -> 2-Hydroxymetronidazole [periplasm]

42. 2-Hydroxymetronidazole diffusion extracellular to periplasm (2OH_MTZtex)
   2-Hydroxymetronidazole [extracellular space] <-> 2-Hydroxymetronidazole [periplasm]

43. L-dopa diffusion extracellular to periplasm (34DHPHEtex)
   L-dopa [extracellular space] <-> L-dopa [periplasm]

44. L-Dopa/Dopamine antiport, periplasmatic (DOPA34DHPHEtpp)
   L-dopa [periplasm] + Dopamine [cytosol] <-> L-dopa [cytosol] + Dopamine [periplasm]

45. Dopamine diffusion extracellular to periplasm (DOPAtex)
   Dopamine [extracellular space] <-> Dopamine [periplasm]

46. 3-hydroxy S-ibuprofen-glucuronide diffusion extracellular to periplasm (3HIBUPGLU_Stex)
   3-hydroxy S-ibuprofen-glucuronide [extracellular space] <-> 3-hydroxy S-ibuprofen-glucuronide [periplasm]

47. Glucuronate transport in via proton symport (in),3-hydroxy S-ibuprofen-glucuronide, periplasmatic (3HIBUPGLU_St2pp)
   3-hydroxy S-ibuprofen-glucuronide [periplasm] + H+ [periplasm] -> 3-hydroxy S-ibuprofen-glucuronide [cytosol] + H+ [cytosol]

48. beta-glucuronidase reaction product export,3-hydroxy S-ibuprofen, periplasmatic (3HIBUP_Stepp)
   3-hydroxy S-ibuprofen [cytosol] -> 3-hydroxy S-ibuprofen [periplasm]

49. 3-hydroxy S-ibuprofen diffusion extracellular to periplasm (3HIBUP_Stex)
   3-hydroxy S-ibuprofen [extracellular space] <-> 3-hydroxy S-ibuprofen [periplasm]

50. beta-glucuronidase reaction product export 3-methoxy-acetaminophen, periplasmatic (3MEACMPtepp)
   3-methoxy-acetaminophen [cytosol] -> 3-methoxy-acetaminophen [periplasm]

51. 3-methoxy-acetaminophen diffusion extracellular to periplasm (3MEACMPtex)
   3-methoxy-acetaminophen [extracellular space] <-> 3-methoxy-acetaminophen [periplasm]

52. 3-Hydroxy Carbamazepine Glucuronide diffusion extracellular to periplasm (3OH_CBZ_GLCtex)
   3-Hydroxy Carbamazepine Glucuronide [extracellular space] <-> 3-Hydroxy Carbamazepine Glucuronide [periplasm]

53. Glucuronate transport in via proton symport 3-Hydroxy Carbamazepine Glucuronide, periplasmatic (3OH_CBZ_GLCt2pp)
   3-Hydroxy Carbamazepine Glucuronide [periplasm] + H+ [periplasm] -> 3-Hydroxy Carbamazepine Glucuronide [cytosol] + H+ [cytosol]

54. beta-glucuronidase reaction product export 3-Hydroxycarbamazepine, periplasmatic (3OH_CBZtepp)
   3-Hydroxycarbamazepine [cytosol] -> 3-Hydroxycarbamazepine [periplasm]

55. 3-Hydroxycarbamazepine diffusion extracellular to periplasm (3OH_CBZtex)
   3-Hydroxycarbamazepine [extracellular space] <-> 3-Hydroxycarbamazepine [periplasm]

56. 3-Hydroxydesloratadine Glucuronide diffusion extracellular to periplasm (3OH_DLOR_GLCtex)
   3-Hydroxydesloratadine Glucuronide [extracellular space] <-> 3-Hydroxydesloratadine Glucuronide [periplasm]

57. Glucuronate transport in via proton symport 3-Hydroxydesloratadine Glucuronide, periplasmatic (3OH_DLOR_GLCt2pp)
   3-Hydroxydesloratadine Glucuronide [periplasm] + H+ [periplasm] -> 3-Hydroxydesloratadine Glucuronide [cytosol] + H+ [cytosol]

58. beta-glucuronidase reaction product export 3-Hydroxydesloratadine, periplasmatic (3OH_DLORtepp)
   3-Hydroxydesloratadine [cytosol] -> 3-Hydroxydesloratadine [periplasm]

59. 3-Hydroxydesloratadine diffusion extracellular to periplasm (3OH_DLORtex)
   3-Hydroxydesloratadine [extracellular space] <-> 3-Hydroxydesloratadine [periplasm]

60. 3-Hydroxy N-Desethylamiodarone Glucuronide (3-Hydroxy_MDEA_Glc) (M15) diffusion extracellular to periplasm (3OH_MDEA_GLCtex)
   3-Hydroxy N-Desethylamiodarone Glucuronide (3-Hydroxy_MDEA_Glc) (M15) [extracellular space] <-> 3-Hydroxy N-Desethylamiodarone Glucuronide (3-Hydroxy_MDEA_Glc) (M15) [periplasm]

61. Glucuronate transport in via proton symport 3-Hydroxy N-Desethylamiodarone Glucuronide (3-Hydroxy_MDEA_Glc) (M15), periplasmatic (3OH_MDEA_GLCt2pp)
   3-Hydroxy N-Desethylamiodarone Glucuronide (3-Hydroxy_MDEA_Glc) (M15) [periplasm] + H+ [periplasm] -> 3-Hydroxy N-Desethylamiodarone Glucuronide (3-Hydroxy_MDEA_Glc) (M15) [cytosol] + H+ [cytosol]

62. beta-glucuronidase reaction product export 3-Hydroxy N-Desethylamiodarone (3-Hydroxy_MDEA) (M8), periplasmatic (3OH_MDEAtepp)
   3-Hydroxy N-Desethylamiodarone (3-Hydroxy_MDEA) (M8) [cytosol] -> 3-Hydroxy N-Desethylamiodarone (3-Hydroxy_MDEA) (M8) [periplasm]

63. 3-Hydroxy N-Desethylamiodarone (3-Hydroxy_MDEA) (M8) diffusion extracellular to periplasm (3OH_MDEAtex)
   3-Hydroxy N-Desethylamiodarone (3-Hydroxy_MDEA) (M8) [extracellular space] <-> 3-Hydroxy N-Desethylamiodarone (3-Hydroxy_MDEA) (M8) [periplasm]

64. 3-Hydroxymorphinan O-Glucuronide diffusion extracellular to periplasm (3OH_MXN_GLCtex)
   3-Hydroxymorphinan O-Glucuronide [extracellular space] <-> 3-Hydroxymorphinan O-Glucuronide [periplasm]

65. Glucuronate transport in via proton symport 3-Hydroxymorphinan O-Glucuronide, periplasmatic (3OH_MXN_GLCt2pp)
   3-Hydroxymorphinan O-Glucuronide [periplasm] + H+ [periplasm] -> 3-Hydroxymorphinan O-Glucuronide [cytosol] + H+ [cytosol]

66. beta-glucuronidase reaction product export 3-Hydroxymorphinan, periplasmatic (3OH_MXNtepp)
   3-Hydroxymorphinan [cytosol] -> 3-Hydroxymorphinan [periplasm]

67. 3-Hydroxymorphinan diffusion extracellular to periplasm (3OH_MXNtex)
   3-Hydroxymorphinan [extracellular space] <-> 3-Hydroxymorphinan [periplasm]

68. 4-Aminobutanoate diffusion extracellular to periplasm (4ABUTtex)
   4-Aminobutanoate [extracellular space] <-> 4-Aminobutanoate [periplasm]

69. 4-aminobutyrate reversible transport in via proton symport, irreversible, periplasmatic (ABUTt2pp)
   4-Aminobutanoate [periplasm] + H+ [periplasm] -> 4-Aminobutanoate [cytosol] + H+ [cytosol]

70. 4-aminobutyrate/glutamate antiport, periplasmatic (GLUABUTt7pp)
   4-Aminobutanoate [cytosol] + L-glutamate [periplasm] <-> 4-Aminobutanoate [periplasm] + L-glutamate [cytosol]

71. 4-Aminobenzoate diffusion extracellular to periplasm (4ABZtex)
   4-Aminobenzoate [extracellular space] <-> 4-Aminobenzoate [periplasm]

72. 4-aminobenzoic acid transport via proton symport, periplasmatic (4ABZt2pp)
   4-Aminobenzoate [periplasm] + H+ [periplasm] -> 4-Aminobenzoate [cytosol] + H+ [cytosol]

73. 4-Dehydroxytempol 1-O-Glucuronide diffusion extracellular to periplasm (4DH_TPNO_1GLCtex)
   4-Dehydroxytempol 1-O-Glucuronide [extracellular space] <-> 4-Dehydroxytempol 1-O-Glucuronide [periplasm]

74. Glucuronate transport in via proton symport 4-Dehydroxytempol 1-O-Glucuronide, periplasmatic (4DH_TPNO_1GLCt2pp)
   4-Dehydroxytempol 1-O-Glucuronide [periplasm] + H+ [periplasm] -> 4-Dehydroxytempol 1-O-Glucuronide [cytosol] + H+ [cytosol]

75. beta-glucuronidase reaction product export 4-Dehydroxytempol, periplasmatic (4DH_TPNOtepp)
   4-Dehydroxytempol [cytosol] -> 4-Dehydroxytempol [periplasm]

76. 4-Dehydroxytempol diffusion extracellular to periplasm (4DH_TPNOtex)
   4-Dehydroxytempol [extracellular space] <-> 4-Dehydroxytempol [periplasm]

77. 4-OH-midazolam-glucuronide diffusion extracellular to periplasm (4HMDGLUCtex)
   4-OH-midazolam-glucuronide [extracellular space] <-> 4-OH-midazolam-glucuronide [periplasm]

78. Glucuronate transport in via proton symport 4-OH-midazolam-glucuronide, periplasmatic (4HMDGLUCt2pp)
   4-OH-midazolam-glucuronide [periplasm] + H+ [periplasm] -> 4-OH-midazolam-glucuronide [cytosol] + H+ [cytosol]

79. beta-glucuronidase reaction product export 4-OH-midazolam, periplasmatic (4OHMDZtepp)
   4-OH-midazolam [cytosol] -> 4-OH-midazolam [periplasm]

80. 4-OH-midazolam diffusion extracellular to periplasm (4OHMDZtex)
   4-OH-midazolam [extracellular space] <-> 4-OH-midazolam [periplasm]

81. 4-Hydroxydiclofenac Glucuronide diffusion extracellular to periplasm (4OH_DCF_GLCtex)
   4-Hydroxydiclofenac Glucuronide [extracellular space] <-> 4-Hydroxydiclofenac Glucuronide [periplasm]

82. Glucuronate transport in via proton symport 4-Hydroxydiclofenac Glucuronide, periplasmatic (4OH_DCF_GLCt2pp)
   4-Hydroxydiclofenac Glucuronide [periplasm] + H+ [periplasm] -> 4-Hydroxydiclofenac Glucuronide [cytosol] + H+ [cytosol]

83. beta-glucuronidase reaction product export 4-Hydroxydiclofenac, periplasmatic (4OH_DCFtepp)
   4-Hydroxydiclofenac [cytosol] -> 4-Hydroxydiclofenac [periplasm]

84. 4-Hydroxydiclofenac diffusion extracellular to periplasm (4OH_DCFtex)
   4-Hydroxydiclofenac [extracellular space] <-> 4-Hydroxydiclofenac [periplasm]

85. 4-Hydroxybenzyl Ketoprofen Glucuronide diffusion extracellular to periplasm (4OH_KP_GLCtex)
   4-Hydroxybenzyl Ketoprofen Glucuronide [extracellular space] <-> 4-Hydroxybenzyl Ketoprofen Glucuronide [periplasm]

86. Glucuronate transport in via proton symport 4-Hydroxybenzyl Ketoprofen Glucuronide, periplasmatic (4OH_KP_GLCt2pp)
   4-Hydroxybenzyl Ketoprofen Glucuronide [periplasm] + H+ [periplasm] -> 4-Hydroxybenzyl Ketoprofen Glucuronide [cytosol] + H+ [cytosol]

87. beta-glucuronidase reaction product export 4-Hydroxybenzyl Ketoprofen, periplasmatic (4OH_KPtepp)
   4-Hydroxybenzyl Ketoprofen [cytosol] -> 4-Hydroxybenzyl Ketoprofen [periplasm]

88. 4-Hydroxybenzyl Ketoprofen diffusion extracellular to periplasm (4OH_KPtex)
   4-Hydroxybenzyl Ketoprofen [extracellular space] <-> 4-Hydroxybenzyl Ketoprofen [periplasm]

89. 4-Hydroxy Levamisole Glucuronide diffusion extracellular to periplasm (4OH_LEVOLE_GLCtex)
   4-Hydroxy Levamisole Glucuronide [extracellular space] <-> 4-Hydroxy Levamisole Glucuronide [periplasm]

90. Glucuronate transport in via proton symport 4-Hydroxy Levamisole Glucuronide, periplasmatic (4OH_LEVOLE_GLCt2pp)
   4-Hydroxy Levamisole Glucuronide [periplasm] + H+ [periplasm] -> 4-Hydroxy Levamisole Glucuronide [cytosol] + H+ [cytosol]

91. beta-glucuronidase reaction product export 4-Hydroxy Levamisole (M1), periplasmatic (4OH_LEVOLEtepp)
   4-Hydroxy Levamisole (M1) [cytosol] -> 4-Hydroxy Levamisole (M1) [periplasm]

92. 4-Hydroxy Levamisole (M1) diffusion extracellular to periplasm (4OH_LEVOLEtex)
   4-Hydroxy Levamisole (M1) [extracellular space] <-> 4-Hydroxy Levamisole (M1) [periplasm]

93. 4-Hydroxymethamphetamine Glucuronide diffusion extracellular to periplasm (4OH_METH_GLCtex)
   4-Hydroxymethamphetamine Glucuronide [extracellular space] <-> 4-Hydroxymethamphetamine Glucuronide [periplasm]

94. Glucuronate transport in via proton symport 4-Hydroxymethamphetamine Glucuronide, periplasmatic (4OH_METH_GLCt2pp)
   4-Hydroxymethamphetamine Glucuronide [periplasm] + H+ [periplasm] -> 4-Hydroxymethamphetamine Glucuronide [cytosol] + H+ [cytosol]

95. beta-glucuronidase reaction product export 4-Hydroxymethamphetamine, periplasmatic (4OH_METHtepp)
   4-Hydroxymethamphetamine [cytosol] -> 4-Hydroxymethamphetamine [periplasm]

96. 4-Hydroxymethamphetamine diffusion extracellular to periplasm (4OH_METHtex)
   4-Hydroxymethamphetamine [extracellular space] <-> 4-Hydroxymethamphetamine [periplasm]

97. 4-Hydroxypropranolol Glucuronide diffusion extracellular to periplasm (4OH_PROPL_GLCtex)
   4-Hydroxypropranolol Glucuronide [extracellular space] <-> 4-Hydroxypropranolol Glucuronide [periplasm]

98. Glucuronate transport in via proton symport 4-Hydroxypropranolol Glucuronide, periplasmatic (4OH_PROPL_GLCt2pp)
   4-Hydroxypropranolol Glucuronide [periplasm] + H+ [periplasm] -> 4-Hydroxypropranolol Glucuronide [cytosol] + H+ [cytosol]

99. beta-glucuronidase reaction product export 4-Hydroxypropanolol, periplasmatic (4OH_PROPLtepp)
   4-Hydroxypropanolol [cytosol] -> 4-Hydroxypropanolol [periplasm]

100. 4-Hydroxypropanolol diffusion extracellular to periplasm (4OH_PROPLtex)
   4-Hydroxypropanolol [extracellular space] <-> 4-Hydroxypropanolol [periplasm]

101. 4-Hydroxy Triazolam Glucuronide diffusion extracellular to periplasm (4OH_TRZ_GLCtex)
   4-Hydroxy Triazolam Glucuronide [extracellular space] <-> 4-Hydroxy Triazolam Glucuronide [periplasm]

102. Glucuronate transport in via proton symport 4-Hydroxy Triazolam Glucuronide, periplasmatic (4OH_TRZ_GLCt2pp)
   4-Hydroxy Triazolam Glucuronide [periplasm] + H+ [periplasm] -> 4-Hydroxy Triazolam Glucuronide [cytosol] + H+ [cytosol]

103. beta-glucuronidase reaction product export 4-Hydroxytriazolam, periplasmatic (4OH_TRZtepp)
   4-Hydroxytriazolam [cytosol] -> 4-Hydroxytriazolam [periplasm]

104. 4-Hydroxytriazolam diffusion extracellular to periplasm (4OH_TRZtex)
   4-Hydroxytriazolam [extracellular space] <-> 4-Hydroxytriazolam [periplasm]

105. 4-Hydroxyvoriconazole Glucuronide diffusion extracellular to periplasm (4OH_VCZ_GLCtex)
   4-Hydroxyvoriconazole Glucuronide [extracellular space] <-> 4-Hydroxyvoriconazole Glucuronide [periplasm]

106. Glucuronate transport in via proton symport 4-Hydroxyvoriconazole Glucuronide, periplasmatic (4OH_VCZ_GLCt2pp)
   4-Hydroxyvoriconazole Glucuronide [periplasm] + H+ [periplasm] -> 4-Hydroxyvoriconazole Glucuronide [cytosol] + H+ [cytosol]

107. beta-glucuronidase reaction product export 4-Hydroxyvoriconazole, periplasmatic (4OH_VCZtepp)
   4-Hydroxyvoriconazole [cytosol] -> 4-Hydroxyvoriconazole [periplasm]

108. 4-Hydroxyvoriconazole diffusion extracellular to periplasm (4OH_VCZtex)
   4-Hydroxyvoriconazole [extracellular space] <-> 4-Hydroxyvoriconazole [periplasm]

109. 5-aminosalicylic acid (Mesalamine) diffusion extracellular to periplasm (5ASAtex)
   5-Aminosalicylic Acid (Mesalamine) [extracellular space] <-> 5-Aminosalicylic Acid (Mesalamine) [periplasm]

110. 5-aminosalicylic acid permease, periplasmatic (5ASAppp)
   5-Aminosalicylic Acid (Mesalamine) [periplasm] <-> 5-Aminosalicylic Acid (Mesalamine) [cytosol]

111. 5-Fluorouracil diffusion extracellular to periplasm (5FURAtex)
   5-Fluorouracil [extracellular space] <-> 5-Fluorouracil [periplasm]

112. 5-Fluorouracil transport via Faciliated Diffusion, periplasmatic (5FURAtpp)
   5-Fluorouracil [periplasm] <-> 5-Fluorouracil [cytosol]

113. 5-Methyltetrahydrofolate diffusion extracellular to periplasm (5MTHFtex)
   5-Methyltetrahydrofolate [extracellular space] <-> 5-Methyltetrahydrofolate [periplasm]

114. 5-hydroxy-fluvastatin-glucuronide diffusion extracellular to periplasm (5OHFVSGLUtex)
   5-hydroxy-fluvastatin-glucuronide [extracellular space] <-> 5-hydroxy-fluvastatin-glucuronide [periplasm]

115. Glucuronate transport in via proton symport 5-hydroxy-fluvastatin-glucuronide, periplasmatic (5OHFVSGLUt2pp)
   5-hydroxy-fluvastatin-glucuronide [periplasm] + H+ [periplasm] -> 5-hydroxy-fluvastatin-glucuronide [cytosol] + H+ [cytosol]

116. beta-glucuronidase reaction product export 5-hydroxy-fluvastatin, periplasmatic (5OHFVStepp)
   5-hydroxy-fluvastatin [cytosol] -> 5-hydroxy-fluvastatin [periplasm]

117. 5-hydroxy-fluvastatin diffusion extracellular to periplasm (5OHFVStex)
   5-hydroxy-fluvastatin [extracellular space] <-> 5-hydroxy-fluvastatin [periplasm]

118. 5-Hydroxy-Sulfapyridine-O-Glucuronide diffusion extracellular to periplasm (5OH_SULFP_GLCtex)
   5-Hydroxy-Sulfapyridine-O-Glucuronide [extracellular space] <-> 5-Hydroxy-Sulfapyridine-O-Glucuronide [periplasm]

119. Glucuronate transport in via proton symport 5-Hydroxy-Sulfapyridine-O-Glucuronide, periplasmatic (5OH_SULFP_GLCt2pp)
   5-Hydroxy-Sulfapyridine-O-Glucuronide [periplasm] + H+ [periplasm] -> 5-Hydroxy-Sulfapyridine-O-Glucuronide [cytosol] + H+ [cytosol]

120. beta-glucuronidase reaction product export 5-Hydroxy-Sulfapyridine, periplasmatic (5OH_SULFPtepp)
   5-Hydroxy-Sulfapyridine [cytosol] -> 5-Hydroxy-Sulfapyridine [periplasm]

121. 5-Hydroxy-Sulfapyridine diffusion extracellular to periplasm (5OH_SULFPtex)
   5-Hydroxy-Sulfapyridine [extracellular space] <-> 5-Hydroxy-Sulfapyridine [periplasm]

122. 6-beta-OH-gliclazide-glucuronide diffusion extracellular to periplasm (6BHGLZGLCtex)
   6-beta-OH-gliclazide-glucuronide [extracellular space] <-> 6-beta-OH-gliclazide-glucuronide [periplasm]

123. Glucuronate transport in via proton symport 6-beta-OH-gliclazide-glucuronide, periplasmatic (6BHGLZGLCt2pp)
   6-beta-OH-gliclazide-glucuronide [periplasm] + H+ [periplasm] -> 6-beta-OH-gliclazide-glucuronide [cytosol] + H+ [cytosol]

124. beta-glucuronidase reaction product export 6-beta-OH-gliclazide, periplasmatic (6BHGLZtepp)
   6-beta-OH-gliclazide [cytosol] -> 6-beta-OH-gliclazide [periplasm]

125. 6-beta-OH-gliclazide diffusion extracellular to periplasm (6BHGLZtex)
   6-beta-OH-gliclazide [extracellular space] <-> 6-beta-OH-gliclazide [periplasm]

126. 6-hydroxy-fluvastatin-glucuronide diffusion extracellular to periplasm (6OHFVSGLUtex)
   6-hydroxy-fluvastatin-glucuronide [extracellular space] <-> 6-hydroxy-fluvastatin-glucuronide [periplasm]

127. Glucuronate transport in via proton symport 6-hydroxy-fluvastatin-glucuronide, periplasmatic (6OHFVSGLUt2pp)
   6-hydroxy-fluvastatin-glucuronide [periplasm] + H+ [periplasm] -> 6-hydroxy-fluvastatin-glucuronide [cytosol] + H+ [cytosol]

128. beta-glucuronidase reaction product export 6-hydroxy-fluvastatin, periplasmatic (6OHFVStepp)
   6-hydroxy-fluvastatin [cytosol] -> 6-hydroxy-fluvastatin [periplasm]

129. 6-hydroxy-fluvastatin diffusion extracellular to periplasm (6OHFVStex)
   6-hydroxy-fluvastatin [extracellular space] <-> 6-hydroxy-fluvastatin [periplasm]

130. 7-beta-OH-gliclazide-glucuronide diffusion extracellular to periplasm (7BHGLZGLCtex)
   7-beta-OH-gliclazide-glucuronide [extracellular space] <-> 7-beta-OH-gliclazide-glucuronide [periplasm]

131. Glucuronate transport in via proton symport (in),7-beta-OH-gliclazide-glucuronide, periplasmatic (7BHGLZGLCt2pp)
   7-beta-OH-gliclazide-glucuronide [periplasm] + H+ [periplasm] -> 7-beta-OH-gliclazide-glucuronide [cytosol] + H+ [cytosol]

132. beta-glucuronidase reaction product export,7-beta-OH-gliclazide, periplasmatic (7BHGLZtepp)
   7-beta-OH-gliclazide [cytosol] -> 7-beta-OH-gliclazide [periplasm]

133. 7-beta-OH-gliclazide diffusion extracellular to periplasm (7BHGLZtex)
   7-beta-OH-gliclazide [extracellular space] <-> 7-beta-OH-gliclazide [periplasm]

134. 7-Dehydrochenodeoxycholate diffusion extracellular to periplasm (7DHCDCHOLtex)
   7-Dehydrochenodeoxycholate [extracellular space] <-> 7-Dehydrochenodeoxycholate [periplasm]

135. 3alpha,12alpha-Dihydroxy-7-oxo-5beta-cholanate diffusion extracellular to periplasm (7OCHOLATEtex)
   3alpha,12alpha-Dihydroxy-7-oxo-5beta-cholanate [extracellular space] <-> 3alpha,12alpha-Dihydroxy-7-oxo-5beta-cholanate [periplasm]

136. Bile acid transport, 7-Dehydrocholate, periplasmatic (BIACt4pp)
   3alpha,12alpha-Dihydroxy-7-oxo-5beta-cholanate [periplasm] + H+ [periplasm] <-> 3alpha,12alpha-Dihydroxy-7-oxo-5beta-cholanate [cytosol] + H+ [cytosol]

137. 7-hydroxy-Efavirenz Glucuronide diffusion extracellular to periplasm (7OH_EFV_GLCtex)
   7-hydroxy-Efavirenz Glucuronide [extracellular space] <-> 7-hydroxy-Efavirenz Glucuronide [periplasm]

138. Glucuronate transport in via proton symport 7-hydroxy-Efavirenz Glucuronide, periplasmatic (7OH_EFV_GLCt2pp)
   7-hydroxy-Efavirenz Glucuronide [periplasm] + H+ [periplasm] -> 7-hydroxy-Efavirenz Glucuronide [cytosol] + H+ [cytosol]

139. beta-glucuronidase reaction product export 7-hydroxy-Efavirenz, periplasmatic (7OH_EFVtepp)
   7-hydroxy-Efavirenz [cytosol] -> 7-hydroxy-Efavirenz [periplasm]

140. 7-hydroxy-Efavirenz diffusion extracellular to periplasm (7OH_EFVtex)
   7-hydroxy-Efavirenz [extracellular space] <-> 7-hydroxy-Efavirenz [periplasm]

141. 8,14-Dihydroxyefavirenz Glucuronide diffusion extracellular to periplasm (814DIOH_EFV_GLCtex)
   8,14-Dihydroxyefavirenz Glucuronide [extracellular space] <-> 8,14-Dihydroxyefavirenz Glucuronide [periplasm]

142. Glucuronate transport in via proton symport 8 14-Dihydroxyefavirenz Glucuronide, periplasmatic (814DIOH_EFV_GLCt2pp)
   8,14-Dihydroxyefavirenz Glucuronide [periplasm] + H+ [periplasm] -> 8,14-Dihydroxyefavirenz Glucuronide [cytosol] + H+ [cytosol]

143. beta-glucuronidase reaction product export 8 14-Dihydroxyefavirenz, periplasmatic (814DIOH_EFVtepp)
   8,14-Dihydroxyefavirenz [cytosol] -> 8,14-Dihydroxyefavirenz [periplasm]

144. 8,14-Dihydroxyefavirenz diffusion extracellular to periplasm (814DIOH_EFVtex)
   8,14-Dihydroxyefavirenz [extracellular space] <-> 8,14-Dihydroxyefavirenz [periplasm]

145. 8-hydroxy-Efavirenz Glucuronide diffusion extracellular to periplasm (8OH_EFV_GLCtex)
   8-hydroxy-Efavirenz Glucuronide [extracellular space] <-> 8-hydroxy-Efavirenz Glucuronide [periplasm]

146. Glucuronate transport in via proton symport 8-hydroxy-Efavirenz Glucuronide, periplasmatic (8OH_EFV_GLCt2pp)
   8-hydroxy-Efavirenz Glucuronide [periplasm] + H+ [periplasm] -> 8-hydroxy-Efavirenz Glucuronide [cytosol] + H+ [cytosol]

147. beta-glucuronidase reaction product export 8-hydroxy-Efavirenz, periplasmatic (8OH_EFVtepp)
   8-hydroxy-Efavirenz [cytosol] -> 8-hydroxy-Efavirenz [periplasm]

148. 8-hydroxy-Efavirenz diffusion extracellular to periplasm (8OH_EFVtex)
   8-hydroxy-Efavirenz [extracellular space] <-> 8-hydroxy-Efavirenz [periplasm]

149. N-Acetyl-5-Aminosalicylic Acid permease, periplasmatic (AC5ASAppp)
   N-Acetyl-5-Aminosalicylic Acid [cytosol] <-> N-Acetyl-5-Aminosalicylic Acid [periplasm]

150. N-Acetyl-5-Aminosalicylic Acid diffusion extracellular to periplasm (AC5ASAtex)
   N-Acetyl-5-Aminosalicylic Acid [extracellular space] <-> N-Acetyl-5-Aminosalicylic Acid [periplasm]

151. acetoacetate diffusion extracellular to periplasm (ACACtex)
   Acetoacetate [extracellular space] <-> Acetoacetate [periplasm]

152. Acetoacetate Transport via Proton Symport, periplasmatic (ACACt2pp)
   Acetoacetate [periplasm] + H+ [periplasm] <-> Acetoacetate [cytosol] + H+ [cytosol]

153. acetaldehyde diffusion extracellular to periplasm (ACALDtex)
   Acetaldehyde [extracellular space] <-> Acetaldehyde [periplasm]

154. Acetaldehyde Reversible Transport, periplasmatic (ACALDtpp)
   Acetaldehyde [periplasm] <-> Acetaldehyde [cytosol]

155. N-acetyl-D-glucosamine diffusion extracellular to periplasm (ACGAMtex)
   N-acetyl-D-glucosamine [extracellular space] <-> N-acetyl-D-glucosamine [periplasm]

156. N-Acetyl-D-glucosamine transport via PEP:Pyr PTS, periplasmatic (ACGAptspp)
   N-acetyl-D-glucosamine [periplasm] + Phosphoenolpyruvate [cytosol] -> N-acetyl-D-glucosamine 6-phosphate(2-) [cytosol] + Pyruvate [cytosol]

157. N-Acetylisoniazid permease, periplasmatic (ACISNZDppp)
   N-Acetylisoniazid [cytosol] <-> N-Acetylisoniazid [periplasm]

158. N-Acetylisoniazid diffusion extracellular to periplasm (ACISNZDtex)
   N-Acetylisoniazid [extracellular space] <-> N-Acetylisoniazid [periplasm]

159. Acetaminophen glucuronide diffusion extracellular to periplasm (ACMPGLUtex)
   Acetaminophen glucuronide [extracellular space] <-> Acetaminophen glucuronide [periplasm]

160. Glucuronate transport in via proton symport Acetaminophen glucuronide, periplasmatic (ACMPGLUt2pp)
   Acetaminophen glucuronide [periplasm] + H+ [periplasm] -> Acetaminophen glucuronide [cytosol] + H+ [cytosol]

161. Acetaminophen Glucuronide diffusion extracellular to periplasm (ACMP_GLCtex)
   Acetaminophen Glucuronide [extracellular space] <-> Acetaminophen Glucuronide [periplasm]

162. Glucuronate transport in via proton symport Acetaminophen Glucuronide, periplasmatic (ACMP_GLCt2pp)
   Acetaminophen Glucuronide [periplasm] + H+ [periplasm] -> Acetaminophen Glucuronide [cytosol] + H+ [cytosol]

163. beta-glucuronidase reaction product export Acetaminophen, periplasmatic (ACMPtepp)
   acetaminophen/ paracetamol [cytosol] -> acetaminophen/ paracetamol [periplasm]

164. acetaminophen/ paracetamol diffusion extracellular to periplasm (ACMPtex)
   acetaminophen/ paracetamol [extracellular space] <-> acetaminophen/ paracetamol [periplasm]

165. Acetyl 4-Aminobenzoylglycine Glucuronide diffusion extracellular to periplasm (AC_AMN_B_GLY_GLCtex)
   Acetyl 4-Aminobenzoylglycine Glucuronide [extracellular space] <-> Acetyl 4-Aminobenzoylglycine Glucuronide [periplasm]

166. Glucuronate transport in via proton symport Acetyl 4-Aminobenzoylglycine Glucuronide, periplasmatic (AC_AMN_B_GLY_GLCt2pp)
   Acetyl 4-Aminobenzoylglycine Glucuronide [periplasm] + H+ [periplasm] -> Acetyl 4-Aminobenzoylglycine Glucuronide [cytosol] + H+ [cytosol]

167. beta-glucuronidase reaction product export Acetyl 4-Aminobenzoylglycine, periplasmatic (AC_AMN_B_GLYtepp)
   Acetyl 4-Aminobenzoylglycine [cytosol] -> Acetyl 4-Aminobenzoylglycine [periplasm]

168. Acetyl 4-Aminobenzoylglycine diffusion extracellular to periplasm (AC_AMN_B_GLYtex)
   Acetyl 4-Aminobenzoylglycine [extracellular space] <-> Acetyl 4-Aminobenzoylglycine [periplasm]

169. acetate diffusion extracellular to periplasm (ACtex)
   Acetate [extracellular space] <-> Acetate [periplasm]

170. acetate transporter, periplasmatic (ACtrpp)
   Acetate [periplasm] <-> Acetate [cytosol]

171. Adenosine diffusion extracellular to periplasm (ADNtex)
   Adenosine [extracellular space] <-> Adenosine [periplasm]

172. Adenosine Transport Cnt3, periplasmatic (ADNCNT3tcpp)
   Adenosine [periplasm] + H+ [periplasm] <-> Adenosine [cytosol] + H+ [cytosol]

173. Adenosylcobalamin diffusion extracellular to periplasm (ADOCBLtex)
   Adenosylcobalamin [extracellular space] <-> Adenosylcobalamin [periplasm]

174. Adenosylcobalamin transport via ABC system, periplasmatic (ADOCBLabcpp)
   Adenosylcobalamin [periplasm] + ATP [cytosol] + H2O [cytosol] -> Adenosylcobalamin [cytosol] + ADP [cytosol] + H+ [cytosol] + phosphate [cytosol]

175. Release of B12 by SIMPle Diffusion, periplasmatic (CBLTDepp)
   Adenosylcobalamin [cytosol] -> Adenosylcobalamin [periplasm]

176. 2-Oxoglutarate diffusion extracellular to periplasm (AKGtex)
   2-Oxoglutarate [extracellular space] <-> 2-Oxoglutarate [periplasm]